Metabolic pathways - Prunus mume (Japanese apricot) (part 1 of 12)
KEGG pathway pmum01100
Organism: Prunus mume (Japanese apricot) (Eukaryotes > Plants > Eudicots > Rose family)
Projected from a reference pathway through KEGG orthologs, so not all of it need apply to this organism.
Class: Pathway map

Fatty acid biosynthesis, elongation (module M00083, complete in this genome)
(1) Acetyl-[acyl-carrier protein] + Malonyl-[acyl-carrier protein] <=> Acetoacetyl-[acp]. Acetyl-[acyl-carrier protein] + Malonyl-[acyl-carrier protein] <=> Acetoacetyl-[acp] + CO2 + Acyl-carrier protein (R04355, EC 2.3.1.179). Catalysed by 3-oxoacyl-[acyl-carrier-protein] synthase II: KASI (103325100), 103327760, 103329180, 103337762, 103340622.
(2) Acetoacetyl-[acp] <=> (3R)-3-Hydroxybutanoyl-[acyl-carrier protein]. (3R)-3-Hydroxybutanoyl-[acyl-carrier protein] + NADP+ <=> Acetoacetyl-[acp] + NADPH + H+ (R04533, EC 1.1.1.100). Catalysed by 3-oxoacyl-[acyl-carrier protein] reductase: 103321971, 103327290, 103336023, 103336088, 103338216.
(3) (3R)-3-Hydroxybutanoyl-[acyl-carrier protein] <=> But-2-enoyl-[acyl-carrier protein]. (3R)-3-Hydroxybutanoyl-[acyl-carrier protein] <=> But-2-enoyl-[acyl-carrier protein] + H2O (R04428, EC 4.2.1.59). Catalysed by 3-hydroxyacyl-[acyl-carrier-protein] dehydratase: 103319171.
(4) But-2-enoyl-[acyl-carrier protein] <=> Butyryl-[acp]. Butyryl-[acp] + NAD+ <=> But-2-enoyl-[acyl-carrier protein] + NADH + H+ (R04429, EC 1.3.1.9). Catalysed by enoyl-[acyl-carrier protein] reductase I: 103339423, 103341841. Alternatively: Butyryl-[acp] + NADP+ <=> But-2-enoyl-[acyl-carrier protein] + NADPH + H+ (R04430, EC 1.3.1.10, 1.3.1.-). Catalysed by enoyl-[acyl-carrier protein] reductase I: 103339423, 103341841; mitochondrial enoyl-[acyl-carrier protein] reductase / trans-2-enoyl-CoA reductase: 103322361.
(5) Butyryl-[acp] + Malonyl-[acyl-carrier protein] <=> 3-Oxohexanoyl-[acp]. Butyryl-[acp] + Malonyl-[acyl-carrier protein] <=> 3-Oxohexanoyl-[acp] + CO2 + Acyl-carrier protein (R04952, EC 2.3.1.179). Catalysed by 3-oxoacyl-[acyl-carrier-protein] synthase II: KASI, 103327760, 103329180, 103337762, 103340622.
(6) 3-Oxohexanoyl-[acp] <=> (3R)-3-Hydroxyhexanoyl-[acyl-carrier protein]. (3R)-3-Hydroxyhexanoyl-[acyl-carrier protein] + NADP+ <=> 3-Oxohexanoyl-[acp] + NADPH + H+ (R04953, EC 1.1.1.100). Catalysed by 3-oxoacyl-[acyl-carrier protein] reductase: 103321971, 103327290, 103336023, 103336088, 103338216.
(7) (3R)-3-Hydroxyhexanoyl-[acyl-carrier protein] <=> trans-Hex-2-enoyl-[acp]. (3R)-3-Hydroxyhexanoyl-[acyl-carrier protein] <=> trans-Hex-2-enoyl-[acp] + H2O (R04954, EC 4.2.1.59). Catalysed by 3-hydroxyacyl-[acyl-carrier-protein] dehydratase: 103319171.
(8) trans-Hex-2-enoyl-[acp] <=> Hexanoyl-[acp]. Hexanoyl-[acp] + NAD+ <=> trans-Hex-2-enoyl-[acp] + NADH + H+ (R04955, EC 1.3.1.9). Catalysed by enoyl-[acyl-carrier protein] reductase I: 103339423, 103341841. Alternatively: Hexanoyl-[acp] + NADP+ <=> trans-Hex-2-enoyl-[acp] + NADPH + H+ (R04956, EC 1.3.1.10, 1.3.1.-). Catalysed by enoyl-[acyl-carrier protein] reductase I: 103339423, 103341841; mitochondrial enoyl-[acyl-carrier protein] reductase / trans-2-enoyl-CoA reductase: 103322361.
(9) Hexanoyl-[acp] + Malonyl-[acyl-carrier protein] <=> 3-Oxooctanoyl-[acp]. Hexanoyl-[acp] + Malonyl-[acyl-carrier protein] <=> 3-Oxooctanoyl-[acp] + CO2 + Acyl-carrier protein (R04957, EC 2.3.1.179). Catalysed by 3-oxoacyl-[acyl-carrier-protein] synthase II: KASI, 103327760, 103329180, 103337762, 103340622.
(10) 3-Oxooctanoyl-[acp] <=> (3R)-3-Hydroxyoctanoyl-[acyl-carrier protein]. (3R)-3-Hydroxyoctanoyl-[acyl-carrier protein] + NADP+ <=> 3-Oxooctanoyl-[acp] + NADPH + H+ (R04536, EC 1.1.1.100). Catalysed by 3-oxoacyl-[acyl-carrier protein] reductase: 103321971, 103327290, 103336023, 103336088, 103338216.
(11) (3R)-3-Hydroxyoctanoyl-[acyl-carrier protein] <=> trans-Oct-2-enoyl-[acp]. (3R)-3-Hydroxyoctanoyl-[acyl-carrier protein] <=> trans-Oct-2-enoyl-[acp] + H2O (R04537, EC 4.2.1.59). Catalysed by 3-hydroxyacyl-[acyl-carrier-protein] dehydratase: 103319171.
(12) trans-Oct-2-enoyl-[acp] <=> Octanoyl-[acp]. Octanoyl-[acp] + NAD+ <=> trans-Oct-2-enoyl-[acp] + NADH + H+ (R04958, EC 1.3.1.9). Catalysed by enoyl-[acyl-carrier protein] reductase I: 103339423, 103341841. Alternatively: Octanoyl-[acp] + NADP+ <=> trans-Oct-2-enoyl-[acp] + NADPH + H+ (R04959, EC 1.3.1.10, 1.3.1.-). Catalysed by enoyl-[acyl-carrier protein] reductase I: 103339423, 103341841; mitochondrial enoyl-[acyl-carrier protein] reductase / trans-2-enoyl-CoA reductase: 103322361.
(13) Octanoyl-[acp] + Malonyl-[acyl-carrier protein] <=> 3-Oxodecanoyl-[acp]. Octanoyl-[acp] + Malonyl-[acyl-carrier protein] <=> 3-Oxodecanoyl-[acp] + CO2 + Acyl-carrier protein (R04960, EC 2.3.1.179). Catalysed by 3-oxoacyl-[acyl-carrier-protein] synthase II: KASI, 103327760, 103329180, 103337762, 103340622.
(14) 3-Oxodecanoyl-[acp] <=> (3R)-3-Hydroxydecanoyl-[acyl-carrier protein]. (3R)-3-Hydroxydecanoyl-[acyl-carrier protein] + NADP+ <=> 3-Oxodecanoyl-[acp] + NADPH (R04534, EC 1.1.1.100). Catalysed by 3-oxoacyl-[acyl-carrier protein] reductase: 103321971, 103327290, 103336023, 103336088, 103338216.
(15) (3R)-3-Hydroxydecanoyl-[acyl-carrier protein] <=> trans-Dec-2-enoyl-[acp]. (3R)-3-Hydroxydecanoyl-[acyl-carrier protein] <=> trans-Dec-2-enoyl-[acp] + H2O (R04535, EC 4.2.1.59). Catalysed by 3-hydroxyacyl-[acyl-carrier-protein] dehydratase: 103319171.
(16) trans-Dec-2-enoyl-[acp] <=> Decanoyl-[acp]. Decanoyl-[acp] + NAD+ <=> trans-Dec-2-enoyl-[acp] + NADH + H+ (R04961, EC 1.3.1.9). Catalysed by enoyl-[acyl-carrier protein] reductase I: 103339423, 103341841. Alternatively: Decanoyl-[acp] + NADP+ <=> trans-Dec-2-enoyl-[acp] + NADPH + H+ (R04962, EC 1.3.1.10, 1.3.1.-). Catalysed by enoyl-[acyl-carrier protein] reductase I: 103339423, 103341841; mitochondrial enoyl-[acyl-carrier protein] reductase / trans-2-enoyl-CoA reductase: 103322361.
(17) Decanoyl-[acp] + Malonyl-[acyl-carrier protein] <=> 3-Oxododecanoyl-[acp]. Decanoyl-[acp] + Malonyl-[acyl-carrier protein] <=> 3-Oxododecanoyl-[acp] + CO2 + Acyl-carrier protein (R04963, EC 2.3.1.179). Catalysed by 3-oxoacyl-[acyl-carrier-protein] synthase II: KASI, 103327760, 103329180, 103337762, 103340622.
(18) 3-Oxododecanoyl-[acp] <=> (3R)-3-Hydroxydodecanoyl-[acyl-carrier protein]. (3R)-3-Hydroxydodecanoyl-[acyl-carrier protein] + NADP+ <=> 3-Oxododecanoyl-[acp] + NADPH + H+ (R04964, EC 1.1.1.100). Catalysed by 3-oxoacyl-[acyl-carrier protein] reductase: 103321971, 103327290, 103336023, 103336088, 103338216.
(19) (3R)-3-Hydroxydodecanoyl-[acyl-carrier protein] <=> trans-Dodec-2-enoyl-[acp]. (3R)-3-Hydroxydodecanoyl-[acyl-carrier protein] <=> trans-Dodec-2-enoyl-[acp] + H2O (R04965, EC 4.2.1.59). Catalysed by 3-hydroxyacyl-[acyl-carrier-protein] dehydratase: 103319171.
(20) trans-Dodec-2-enoyl-[acp] <=> Dodecanoyl-[acyl-carrier protein]. Dodecanoyl-[acyl-carrier protein] + NAD+ <=> trans-Dodec-2-enoyl-[acp] + NADH + H+ (R04724, EC 1.3.1.9). Catalysed by enoyl-[acyl-carrier protein] reductase I: 103339423, 103341841. Alternatively: Dodecanoyl-[acyl-carrier protein] + NADP+ <=> trans-Dodec-2-enoyl-[acp] + NADPH + H+ (R04725, EC 1.3.1.10, 1.3.1.-). Catalysed by enoyl-[acyl-carrier protein] reductase I: 103339423, 103341841; mitochondrial enoyl-[acyl-carrier protein] reductase / trans-2-enoyl-CoA reductase: 103322361.
(21) Dodecanoyl-[acyl-carrier protein] + Malonyl-[acyl-carrier protein] <=> 3-Oxotetradecanoyl-[acp]. Dodecanoyl-[acyl-carrier protein] + Malonyl-[acyl-carrier protein] <=> 3-Oxotetradecanoyl-[acp] + CO2 + Acyl-carrier protein (R04726, EC 2.3.1.179). Catalysed by 3-oxoacyl-[acyl-carrier-protein] synthase II: KASI, 103327760, 103329180, 103337762, 103340622.
(22) 3-Oxotetradecanoyl-[acp] <=> (3R)-3-Hydroxytetradecanoyl-[acyl-carrier protein]. (3R)-3-Hydroxytetradecanoyl-[acyl-carrier protein] + NADP+ <=> 3-Oxotetradecanoyl-[acp] + NADPH + H+ (R04566, EC 1.1.1.100). Catalysed by 3-oxoacyl-[acyl-carrier protein] reductase: 103321971, 103327290, 103336023, 103336088, 103338216.
(23) (3R)-3-Hydroxytetradecanoyl-[acyl-carrier protein] <=> trans-Tetradec-2-enoyl-[acp]. (3R)-3-Hydroxytetradecanoyl-[acyl-carrier protein] <=> trans-Tetradec-2-enoyl-[acp] + H2O (R04568, EC 4.2.1.59). Catalysed by 3-hydroxyacyl-[acyl-carrier-protein] dehydratase: 103319171.
(24) trans-Tetradec-2-enoyl-[acp] <=> Tetradecanoyl-[acp]. Tetradecanoyl-[acp] + NAD+ <=> trans-Tetradec-2-enoyl-[acp] + NADH + H+ (R04966, EC 1.3.1.9). Catalysed by enoyl-[acyl-carrier protein] reductase I: 103339423, 103341841. Alternatively: Tetradecanoyl-[acp] + NADP+ <=> trans-Tetradec-2-enoyl-[acp] + NADPH + H+ (R04967, EC 1.3.1.10, 1.3.1.-). Catalysed by enoyl-[acyl-carrier protein] reductase I: 103339423, 103341841; mitochondrial enoyl-[acyl-carrier protein] reductase / trans-2-enoyl-CoA reductase: 103322361.
(25) Tetradecanoyl-[acp] + Malonyl-[acyl-carrier protein] <=> 3-Oxohexadecanoyl-[acp]. Tetradecanoyl-[acp] + Malonyl-[acyl-carrier protein] <=> 3-Oxohexadecanoyl-[acp] + CO2 + Acyl-carrier protein (R04968, EC 2.3.1.179). Catalysed by 3-oxoacyl-[acyl-carrier-protein] synthase II: KASI, 103327760, 103329180, 103337762, 103340622.
(26) 3-Oxohexadecanoyl-[acp] <=> (3R)-3-Hydroxypalmitoyl-[acyl-carrier protein]. (3R)-3-Hydroxypalmitoyl-[acyl-carrier protein] + NADP+ <=> 3-Oxohexadecanoyl-[acp] + NADPH + H+ (R04543, EC 1.1.1.100). Catalysed by 3-oxoacyl-[acyl-carrier protein] reductase: 103321971, 103327290, 103336023, 103336088, 103338216.
(27) (3R)-3-Hydroxypalmitoyl-[acyl-carrier protein] <=> trans-Hexadec-2-enoyl-[acp]. (3R)-3-Hydroxypalmitoyl-[acyl-carrier protein] <=> trans-Hexadec-2-enoyl-[acp] + H2O (R04544, EC 4.2.1.59). Catalysed by 3-hydroxyacyl-[acyl-carrier-protein] dehydratase: 103319171.
(28) trans-Hexadec-2-enoyl-[acp] <=> Hexadecanoyl-[acp]. Hexadecanoyl-[acp] + NAD+ <=> trans-Hexadec-2-enoyl-[acp] + NADH + H+ (R04969, EC 1.3.1.9). Catalysed by enoyl-[acyl-carrier protein] reductase I: 103339423, 103341841. Alternatively: Hexadecanoyl-[acp] + NADP+ <=> trans-Hexadec-2-enoyl-[acp] + NADPH + H+ (R04970, EC 1.3.1.10, 1.3.1.-). Catalysed by enoyl-[acyl-carrier protein] reductase I: 103339423, 103341841; mitochondrial enoyl-[acyl-carrier protein] reductase / trans-2-enoyl-CoA reductase: 103322361.

beta-Oxidation (module M00087, complete in this genome)
(1) Palmitoyl-CoA <=> trans-Hexadec-2-enoyl-CoA. Palmitoyl-CoA + FAD <=> trans-Hexadec-2-enoyl-CoA + FADH2 (R01279, EC 1.3.3.6, 1.3.8.7). Catalysed by acyl-CoA oxidase: ACX2 (103333571), ACX1 (103337065), 103339462, 103341754, 103342967, 103344116; acyl-CoA dehydrogenase: IBR3 (103323063), 103344185, 103344268.
(2) trans-Hexadec-2-enoyl-CoA <=> (S)-3-Hydroxyhexadecanoyl-CoA. (S)-3-Hydroxyhexadecanoyl-CoA <=> trans-Hexadec-2-enoyl-CoA + H2O (R04738, EC 4.2.1.17). Catalysed by enoyl-CoA hydratase: ECHIA (103323179); enoyl-CoA hydratase/3-hydroxyacyl-CoA dehydrogenase: MFP2 (103323034), AIM1 (103340979).
(3) (S)-3-Hydroxyhexadecanoyl-CoA <=> 3-Oxopalmitoyl-CoA. (S)-3-Hydroxyhexadecanoyl-CoA + NAD+ <=> 3-Oxopalmitoyl-CoA + NADH + H+ (R04737, EC 1.1.1.211, 1.1.1.35). Catalysed by enoyl-CoA hydratase/3-hydroxyacyl-CoA dehydrogenase: MFP2, AIM1.
(4) 3-Oxopalmitoyl-CoA <=> Tetradecanoyl-CoA + Acetyl-CoA. Tetradecanoyl-CoA + Acetyl-CoA <=> CoA + 3-Oxopalmitoyl-CoA (R03991, EC 2.3.1.16). Catalysed by acetyl-CoA acyltransferase 1: 103324319, KAT5 (103334342).
(5) Tetradecanoyl-CoA <=> trans-Tetradec-2-enoyl-CoA. Tetradecanoyl-CoA + FAD <=> trans-Tetradec-2-enoyl-CoA + FADH2 (R03990, EC 1.3.3.6, 1.3.8.7). Catalysed by acyl-CoA oxidase: ACX2, ACX1, 103339462, 103341754, 103342967, 103344116; acyl-CoA dehydrogenase: IBR3, 103344185, 103344268.
(6) trans-Tetradec-2-enoyl-CoA <=> (S)-3-Hydroxytetradecanoyl-CoA. (S)-3-Hydroxytetradecanoyl-CoA <=> trans-Tetradec-2-enoyl-CoA + H2O (R04740, EC 4.2.1.17). Catalysed by enoyl-CoA hydratase: ECHIA; enoyl-CoA hydratase/3-hydroxyacyl-CoA dehydrogenase: MFP2, AIM1.
(7) (S)-3-Hydroxytetradecanoyl-CoA <=> 3-Oxotetradecanoyl-CoA. (S)-3-Hydroxytetradecanoyl-CoA + NAD+ <=> 3-Oxotetradecanoyl-CoA + NADH (R04739, EC 1.1.1.211, 1.1.1.35). Catalysed by enoyl-CoA hydratase/3-hydroxyacyl-CoA dehydrogenase: MFP2, AIM1.
(8) 3-Oxotetradecanoyl-CoA <=> Lauroyl-CoA + Acetyl-CoA. Lauroyl-CoA + Acetyl-CoA <=> CoA + 3-Oxotetradecanoyl-CoA (R03858, EC 2.3.1.16). Catalysed by acetyl-CoA acyltransferase 1: 103324319, KAT5.
(9) Lauroyl-CoA <=> 2-trans-Dodecenoyl-CoA. Lauroyl-CoA + FAD <=> 2-trans-Dodecenoyl-CoA + FADH2 (R03857, EC 1.3.3.6, 1.3.8.7). Catalysed by acyl-CoA oxidase: ACX2, ACX1, 103339462, 103341754, 103342967, 103344116; acyl-CoA dehydrogenase: IBR3, 103344185, 103344268.
(10) 2-trans-Dodecenoyl-CoA <=> (S)-3-Hydroxydodecanoyl-CoA. (S)-3-Hydroxydodecanoyl-CoA <=> 2-trans-Dodecenoyl-CoA + H2O (R04170, EC 4.2.1.17). Catalysed by enoyl-CoA hydratase: ECHIA; enoyl-CoA hydratase/3-hydroxyacyl-CoA dehydrogenase: MFP2, AIM1.
(11) (S)-3-Hydroxydodecanoyl-CoA <=> 3-Oxododecanoyl-CoA. (S)-3-Hydroxydodecanoyl-CoA + NAD+ <=> 3-Oxododecanoyl-CoA + NADH + H+ (R04741, EC 1.1.1.211, 1.1.1.35). Catalysed by enoyl-CoA hydratase/3-hydroxyacyl-CoA dehydrogenase: MFP2, AIM1.
(12) 3-Oxododecanoyl-CoA <=> Decanoyl-CoA + Acetyl-CoA. Decanoyl-CoA + Acetyl-CoA <=> CoA + 3-Oxododecanoyl-CoA (R04742, EC 2.3.1.16). Catalysed by acetyl-CoA acyltransferase 1: 103324319, KAT5.
(13) Decanoyl-CoA <=> trans-Dec-2-enoyl-CoA. Decanoyl-CoA + FAD <=> trans-Dec-2-enoyl-CoA + FADH2 (R04754, EC 1.3.3.6, 1.3.8.7). Catalysed by acyl-CoA oxidase: ACX2, ACX1, 103339462, 103341754, 103342967, 103344116; acyl-CoA dehydrogenase: IBR3, 103344185, 103344268.
(14) trans-Dec-2-enoyl-CoA <=> (S)-Hydroxydecanoyl-CoA. (S)-Hydroxydecanoyl-CoA <=> trans-Dec-2-enoyl-CoA + H2O (R04744, EC 4.2.1.17). Catalysed by enoyl-CoA hydratase: ECHIA; enoyl-CoA hydratase/3-hydroxyacyl-CoA dehydrogenase: MFP2, AIM1.
(15) (S)-Hydroxydecanoyl-CoA <=> 3-Oxodecanoyl-CoA. (S)-Hydroxydecanoyl-CoA + NAD+ <=> 3-Oxodecanoyl-CoA + NADH + H+ (R04743, EC 1.1.1.211, 1.1.1.35). Catalysed by enoyl-CoA hydratase/3-hydroxyacyl-CoA dehydrogenase: MFP2, AIM1.
(16) 3-Oxodecanoyl-CoA <=> Octanoyl-CoA + Acetyl-CoA. Octanoyl-CoA + Acetyl-CoA <=> CoA + 3-Oxodecanoyl-CoA (R03778, EC 2.3.1.16). Catalysed by acetyl-CoA acyltransferase 1: 103324319, KAT5.
(17) Octanoyl-CoA <=> trans-Oct-2-enoyl-CoA. Octanoyl-CoA + FAD <=> trans-Oct-2-enoyl-CoA + FADH2 (R03777, EC 1.3.3.6, 1.3.8.7). Catalysed by acyl-CoA oxidase: ACX2, ACX1, 103339462, 103341754, 103342967, 103344116; acyl-CoA dehydrogenase: IBR3, 103344185, 103344268.
(18) trans-Oct-2-enoyl-CoA <=> (S)-3-Hydroxyoctanoyl-CoA. (S)-3-Hydroxyoctanoyl-CoA <=> trans-Oct-2-enoyl-CoA + H2O (R04746, EC 4.2.1.17). Catalysed by enoyl-CoA hydratase: ECHIA; enoyl-CoA hydratase/3-hydroxyacyl-CoA dehydrogenase: MFP2, AIM1.
(19) (S)-3-Hydroxyoctanoyl-CoA <=> 3-Oxooctanoyl-CoA. (S)-3-Hydroxyoctanoyl-CoA + NAD+ <=> 3-Oxooctanoyl-CoA + NADH + H+ (R04745, EC 1.1.1.211, 1.1.1.35). Catalysed by enoyl-CoA hydratase/3-hydroxyacyl-CoA dehydrogenase: MFP2, AIM1.
(20) 3-Oxooctanoyl-CoA <=> Hexanoyl-CoA + Acetyl-CoA. Hexanoyl-CoA + Acetyl-CoA <=> CoA + 3-Oxooctanoyl-CoA (R04747, EC 2.3.1.16). Catalysed by acetyl-CoA acyltransferase 1: 103324319, KAT5.
(21) Hexanoyl-CoA <=> trans-Hex-2-enoyl-CoA. Hexanoyl-CoA + FAD <=> trans-Hex-2-enoyl-CoA + FADH2 (R04751, EC 1.3.3.6, 1.3.8.7). Catalysed by acyl-CoA oxidase: ACX2, ACX1, 103339462, 103341754, 103342967, 103344116; acyl-CoA dehydrogenase: IBR3, 103344185, 103344268.
(22) trans-Hex-2-enoyl-CoA <=> (S)-Hydroxyhexanoyl-CoA. (S)-Hydroxyhexanoyl-CoA <=> trans-Hex-2-enoyl-CoA + H2O (R04749, EC 4.2.1.17). Catalysed by enoyl-CoA hydratase: ECHIA; enoyl-CoA hydratase/3-hydroxyacyl-CoA dehydrogenase: MFP2, AIM1.
(23) (S)-Hydroxyhexanoyl-CoA <=> 3-Oxohexanoyl-CoA. (S)-Hydroxyhexanoyl-CoA + NAD+ <=> 3-Oxohexanoyl-CoA + NADH + H+ (R04748, EC 1.1.1.211, 1.1.1.35). Catalysed by enoyl-CoA hydratase/3-hydroxyacyl-CoA dehydrogenase: MFP2, AIM1.
(24) 3-Oxohexanoyl-CoA <=> Butanoyl-CoA + Acetyl-CoA. Acetyl-CoA + Butanoyl-CoA <=> CoA + 3-Oxohexanoyl-CoA (R01177, EC 2.3.1.16, 2.3.1.9). Catalysed by acetyl-CoA C-acetyltransferase: AACT1 (103324371), 103329265; acetyl-CoA acyltransferase 1: 103324319, KAT5.
(25) Butanoyl-CoA <=> Crotonoyl-CoA. Butanoyl-CoA + FAD <=> FADH2 + Crotonoyl-CoA (R01175, EC 1.3.3.6, 1.3.8.7). Catalysed by acyl-CoA oxidase: ACX2, ACX1, 103339462, 103341754, 103342967, 103344116; acyl-CoA dehydrogenase: IBR3, 103344185, 103344268.
(26) Crotonoyl-CoA <=> (S)-3-Hydroxybutanoyl-CoA. (S)-3-Hydroxybutanoyl-CoA <=> Crotonoyl-CoA + H2O (R03026, EC 4.2.1.17). Catalysed by enoyl-CoA hydratase: ECHIA; enoyl-CoA hydratase/3-hydroxyacyl-CoA dehydrogenase: MFP2, AIM1.
(27) (S)-3-Hydroxybutanoyl-CoA <=> Acetoacetyl-CoA. (S)-3-Hydroxybutanoyl-CoA + NAD+ <=> Acetoacetyl-CoA + NADH + H+ (R01975, EC 1.1.1.35). Catalysed by enoyl-CoA hydratase/3-hydroxyacyl-CoA dehydrogenase: MFP2, AIM1.
(28) Acetoacetyl-CoA <=> Acetyl-CoA. 2 Acetyl-CoA <=> CoA + Acetoacetyl-CoA (R00238, EC 2.3.1.16, 2.3.1.9). Catalysed by acetyl-CoA C-acetyltransferase: AACT1, 103329265; acetyl-CoA acyltransferase 1: 103324319, KAT5.

Phytosterol biosynthesis, squalene 2,3-epoxide => campesterol/sitosterol (module M00917, complete in this genome)
(1) (S)-2,3-Epoxysqualene <=> Cycloartenol (R03200, EC 5.4.99.8). Catalysed by cycloartenol synthase: 103323709, 103323710, 103327458.
(2) Cycloartenol <=> 24-Methylidenecycloartanol. Cycloartenol + S-Adenosyl-L-methionine <=> 24-Methylidenecycloartanol + S-Adenosyl-L-homocysteine (R07481, EC 2.1.1.41). Catalysed by sterol 24-C-methyltransferase: SMT1 (103330640).
(3) 24-Methylidenecycloartanol <=> 3beta-Hydroxy-4beta,14alpha-dimethyl-9beta,19-cyclo-5alpha-ergost-24(24(1))-en-4alpha-carboxylate. 24-Methylidenecycloartanol + 6 Ferrocytochrome b5 + 3 Oxygen + 6 H+ <=> 3beta-Hydroxy-4beta,14alpha-dimethyl-9beta,19-cyclo-5alpha-ergost-24(24(1))-en-4alpha-carboxylate + 6 Ferricytochrome b5 + 4 H2O (R12377, EC 1.14.18.10). Catalysed by plant 4,4-dimethylsterol C-4alpha-methyl-monooxygenase: 103331830, 103337274, 107881149.
(4) 3beta-Hydroxy-4beta,14alpha-dimethyl-9beta,19-cyclo-5alpha-ergost-24(24(1))-en-4alpha-carboxylate <=> Cycloeucalenone. 3beta-Hydroxy-4beta,14alpha-dimethyl-9beta,19-cyclo-5alpha-ergost-24(24(1))-en-4alpha-carboxylate + NAD+ <=> Cycloeucalenone + NADH + CO2 + H+ (R12371, EC 1.1.1.418). Catalysed by plant 3beta-hydroxysteroid-4alpha-carboxylate 3-dehydrogenase: 103320667, 103322301.
(5) Cycloeucalenone <=> Cycloeucalenol. Reaction R12399. No gene is listed for this step.
(6) Cycloeucalenol <=> Obtusifoliol (R03775, EC 5.5.1.9). Catalysed by cycloeucalenol cycloisomerase: CPI1 (103338046).
(7) Obtusifoliol <=> 4alpha-Methyl-5alpha-ergosta-8,14,24(28)-trien-3beta-ol. Obtusifoliol + 3 [Reduced NADPH---hemoprotein reductase] + 3 Oxygen <=> 4alpha-Methyl-5alpha-ergosta-8,14,24(28)-trien-3beta-ol + Formate + 3 [Oxidized NADPH---hemoprotein reductase] + 4 H2O (R05731, EC 1.14.14.154). Catalysed by sterol 14alpha-demethylase: CYP51G1 (103322154).
(8) 4alpha-Methyl-5alpha-ergosta-8,14,24(28)-trien-3beta-ol <=> 4alpha-Methylfecosterol. 4alpha-Methyl-5alpha-ergosta-8,14,24(28)-trien-3beta-ol + NADPH + H+ <=> 4alpha-Methylfecosterol + NADP+ (R07483, EC 1.3.1.70). Catalysed by Delta14-sterol reductase: 103335538, 103339736.
(9) 4alpha-Methylfecosterol <=> 24-Methylenelophenol (R07484, EC 5.3.3.5). Catalysed by cholestenol Delta-isomerase: HYD1 (103322172).
(10) 24-Methylenelophenol <=> 24-Ethylidenelophenol. S-Adenosyl-L-methionine + 24-Methylenelophenol <=> S-Adenosyl-L-homocysteine + 24-Ethylidenelophenol (R05776, EC 2.1.1.143). Catalysed by 24-methylenesterol C-methyltransferase: SMT3 (103321192).
(11) 24-Ethylidenelophenol <=> 4alpha-Carboxy-stigmasta-7,24(24(1))-dien-3beta-ol. 24-Ethylidenelophenol + 6 Ferrocytochrome b5 + 3 Oxygen + 6 H+ <=> 4alpha-Carboxy-stigmasta-7,24(24(1))-dien-3beta-ol + 6 Ferricytochrome b5 + 4 H2O (R12379, EC 1.14.18.11). Catalysed by plant 4alpha-monomethylsterol monooxygenase: SMO2-2 (103321848).
(12) 4alpha-Carboxy-stigmasta-7,24(24(1))-dien-3beta-ol <=> Avenastenone. 4alpha-Carboxy-stigmasta-7,24(24(1))-dien-3beta-ol + NAD+ <=> Avenastenone + NADH + CO2 + H+ (R12376, EC 1.1.1.418). Catalysed by plant 3beta-hydroxysteroid-4alpha-carboxylate 3-dehydrogenase: 103320667, 103322301.
(13) Avenastenone <=> Delta7-Avenasterol. Reaction R12401. No gene is listed for this step.
(14) Delta7-Avenasterol <=> 5-Dehydroavenasterol. Delta7-Avenasterol + 2 Ferrocytochrome b5 + Oxygen + 2 H+ <=> 5-Dehydroavenasterol + 2 Ferricytochrome b5 + 2 H2O (R07486, EC 1.14.19.20). Catalysed by Delta7-sterol 5-desaturase: 103342673.
(15) 5-Dehydroavenasterol <=> Isofucosterol (R07487, EC 1.3.1.21). Catalysed by 7-dehydrocholesterol reductase: DWF5 (103327428).
(16) Isofucosterol <=> beta-Sitosterol. Isofucosterol + NADPH + H+ <=> beta-Sitosterol + NADP+ (R07488, EC 1.3.1.-). Catalysed by Delta24-sterol reductase: DWF1 (103321055).
(17) From the product of step 9: 24-Methylenelophenol <=> 3beta-Hydroxyergosta-7,24(24(1))-dien-4alpha-carboxylate. 24-Methylenelophenol + 6 Ferrocytochrome b5 + 3 Oxygen + 6 H+ <=> 3beta-Hydroxyergosta-7,24(24(1))-dien-4alpha-carboxylate + 6 Ferricytochrome b5 + 4 H2O (R12378, EC 1.14.18.11). Catalysed by plant 4alpha-monomethylsterol monooxygenase: SMO2-2.
(18) 3beta-Hydroxyergosta-7,24(24(1))-dien-4alpha-carboxylate <=> Episterone. 3beta-Hydroxyergosta-7,24(24(1))-dien-4alpha-carboxylate + NAD+ <=> Episterone + NADH + CO2 + H+ (R12375, EC 1.1.1.418). Catalysed by plant 3beta-hydroxysteroid-4alpha-carboxylate 3-dehydrogenase: 103320667, 103322301.
(19) Episterone <=> Episterol. Reaction R12400. No gene is listed for this step.
(20) Episterol <=> 5-Dehydroepisterol. Episterol + 2 Ferrocytochrome b5 + Oxygen + 2 H+ <=> 5-Dehydroepisterol + 2 Ferricytochrome b5 + 2 H2O (R07491, EC 1.14.19.20). Catalysed by Delta7-sterol 5-desaturase: 103342673.
(21) 5-Dehydroepisterol <=> 24-Methylenecholesterol (R07492, EC 1.3.1.21). Catalysed by 7-dehydrocholesterol reductase: DWF5.
(22) 24-Methylenecholesterol <=> Campesterol. 24-Methylenecholesterol + NADPH + H+ <=> Campesterol + NADP+ (R07493, EC 1.3.1.-). Catalysed by Delta24-sterol reductase: DWF1.

Jasmonic acid biosynthesis (module M00113, complete in this genome)
(1) (9Z,12Z,15Z)-Octadecatrienoic acid <=> 13(S)-HPOT. (9Z,12Z,15Z)-Octadecatrienoic acid + Oxygen <=> 13(S)-HPOT (R07869, EC 1.13.11.12). Catalysed by lipoxygenase: LOX6 (103321981), 103324771, LOX4 (103327618), 103330513, 103330561, 103330562, 103334687, 103341815.
(2) 13(S)-HPOT <=> (9Z,15Z)-(13S)-12,13-Epoxyoctadeca-9,11,15-trienoic acid. 13(S)-HPOT <=> (9Z,15Z)-(13S)-12,13-Epoxyoctadeca-9,11,15-trienoic acid + H2O (R07863, EC 4.2.1.92). Catalysed by hydroperoxide dehydratase: AOS (103320789), 103335491.
(3) (9Z,15Z)-(13S)-12,13-Epoxyoctadeca-9,11,15-trienoic acid <=> (9S,13S,15Z)-12-Oxophyto-10,15-dienoate (R03402, EC 5.3.99.6). Catalysed by allene oxide cyclase: 103329664, 103341439.
(4) (9S,13S,15Z)-12-Oxophyto-10,15-dienoate <=> (9S,13S,15Z)-12-Oxo-10,11-dihydrophyto-15-enoate. (9S,13S,15Z)-12-Oxo-10,11-dihydrophyto-15-enoate + NADP+ <=> (9S,13S,15Z)-12-Oxophyto-10,15-dienoate + NADPH + H+ (R03401, EC 1.3.1.42). Catalysed by 12-oxophytodienoic acid reductase: 103319316, 103319317, 103319318, 103319319, 103319320, OPR3 (103340574), 107880077, 107880094.
(5) (9S,13S,15Z)-12-Oxo-10,11-dihydrophyto-15-enoate <=> OPC8-CoA. ATP + (9S,13S,15Z)-12-Oxo-10,11-dihydrophyto-15-enoate + CoA <=> AMP + Diphosphate + OPC8-CoA (R07887, EC 6.2.1.-). Catalysed by OPC-8:0 CoA ligase 1: OPCL1 (103321159), 103331482.
(6) OPC8-CoA <=> trans-2-Enoyl-OPC8-CoA. OPC8-CoA + FAD <=> trans-2-Enoyl-OPC8-CoA + FADH2 (R07888, EC 1.3.3.6). Catalysed by acyl-CoA oxidase: ACX2, ACX1, 103339462, 103341754, 103342967, 103344116.
(7) trans-2-Enoyl-OPC8-CoA => 3-Oxo-OPC8-CoA. 3-Hydroxy-OPC8-CoA <=> trans-2-Enoyl-OPC8-CoA + H2O (R07889, EC 4.2.1.17). Catalysed by enoyl-CoA hydratase/3-hydroxyacyl-CoA dehydrogenase: MFP2, AIM1. Alternatively: 3-Hydroxy-OPC8-CoA + NAD+ <=> 3-Oxo-OPC8-CoA + NADH + H+ (R07890, EC 1.1.1.211, 1.1.1.35). Catalysed by enoyl-CoA hydratase/3-hydroxyacyl-CoA dehydrogenase: MFP2, AIM1.
(8) 3-Oxo-OPC8-CoA <=> OPC6-CoA. OPC6-CoA + Acetyl-CoA <=> CoA + 3-Oxo-OPC8-CoA (R07891, EC 2.3.1.16). Catalysed by acetyl-CoA acyltransferase 1: 103324319, KAT5.
(9) OPC6-CoA <=> trans-2-Enoyl-OPC6-CoA. OPC6-CoA + FAD <=> trans-2-Enoyl-OPC6-CoA + FADH2 (R07892, EC 1.3.3.6). Catalysed by acyl-CoA oxidase: ACX2, ACX1, 103339462, 103341754, 103342967, 103344116.
(10) trans-2-Enoyl-OPC6-CoA => 3-Oxo-OPC6-CoA. 3-Hydroxy-OPC6-CoA <=> trans-2-Enoyl-OPC6-CoA + H2O (R07893, EC 4.2.1.17). Catalysed by enoyl-CoA hydratase/3-hydroxyacyl-CoA dehydrogenase: MFP2, AIM1. Alternatively: 3-Hydroxy-OPC6-CoA + NAD+ <=> 3-Oxo-OPC6-CoA + NADH + H+ (R07894, EC 1.1.1.211, 1.1.1.35). Catalysed by enoyl-CoA hydratase/3-hydroxyacyl-CoA dehydrogenase: MFP2, AIM1.
(11) 3-Oxo-OPC6-CoA <=> OPC4-CoA. OPC4-CoA + Acetyl-CoA <=> CoA + 3-Oxo-OPC6-CoA (R07895, EC 2.3.1.16). Catalysed by acetyl-CoA acyltransferase 1: 103324319, KAT5.
(12) OPC4-CoA <=> trans-2-Enoyl-OPC4-CoA. OPC4-CoA + FAD <=> trans-2-Enoyl-OPC4-CoA + FADH2 (R07896, EC 1.3.3.6). Catalysed by acyl-CoA oxidase: ACX2, ACX1, 103339462, 103341754, 103342967, 103344116.
(13) trans-2-Enoyl-OPC4-CoA => 3-Oxo-OPC4-CoA. 3-Hydroxy-OPC4-CoA <=> trans-2-Enoyl-OPC4-CoA + H2O (R07897, EC 4.2.1.17). Catalysed by enoyl-CoA hydratase/3-hydroxyacyl-CoA dehydrogenase: MFP2, AIM1. Alternatively: 3-Hydroxy-OPC4-CoA + NAD+ <=> 3-Oxo-OPC4-CoA + NADH + H+ (R07898, EC 1.1.1.211, 1.1.1.35). Catalysed by enoyl-CoA hydratase/3-hydroxyacyl-CoA dehydrogenase: MFP2, AIM1.
(14) 3-Oxo-OPC4-CoA <=> (+)-7-Isojasmonic acid CoA. (+)-7-Isojasmonic acid CoA + Acetyl-CoA <=> CoA + 3-Oxo-OPC4-CoA (R07899, EC 2.3.1.16). Catalysed by acetyl-CoA acyltransferase 1: 103324319, KAT5.
(15) (+)-7-Isojasmonic acid CoA <=> (+)-7-Isojasmonic acid. Reaction R07902. No gene is listed for this step.

N-glycan precursor biosynthesis (module M00055, complete in this genome)
(1) Dolichyl phosphate <=> N-Acetyl-D-glucosaminyldiphosphodolichol. UDP-N-acetyl-alpha-D-glucosamine + Dolichyl phosphate <=> UMP + N-Acetyl-D-glucosaminyldiphosphodolichol (R05969, EC 2.7.8.15). Catalysed by UDP-N-acetylglucosamine--dolichyl-phosphate N-acetylglucosaminephosphotransferase: 103324148, 103324151, 103339258.
(2) N-Acetyl-D-glucosaminyldiphosphodolichol <=> N,N'-Chitobiosyldiphosphodolichol. UDP-N-acetyl-D-glucosamine + N-Acetyl-D-glucosaminyldiphosphodolichol <=> UDP + N,N'-Chitobiosyldiphosphodolichol (R05970, EC 2.4.1.141). Catalysed by beta-1,4-N-acetylglucosaminyltransferase: 103344670; beta-1,4-N-acetylglucosaminyltransferase: 103325011.
(3) N,N'-Chitobiosyldiphosphodolichol <=> (GlcNAc)2 (Man)1 (PP-Dol)1. GDP-D-mannose + N,N'-Chitobiosyldiphosphodolichol <=> GDP + G00003 (R05972, EC 2.4.1.142). Catalysed by beta-1,4-mannosyltransferase: 103325836.
(4) (GlcNAc)2 (Man)1 (PP-Dol)1 <=> (GlcNAc)2 (Man)2 (PP-Dol)1. GDP-D-mannose + G00003 <=> GDP + G00004 (R05973, EC 2.4.1.132). Catalysed by alpha-1,3/alpha-1,6-mannosyltransferase: LOC103328865 (103328865), LOC103342728 (103342728), LOC148919031 (148919031).
(5) (GlcNAc)2 (Man)2 (PP-Dol)1 <=> (GlcNAc)2 (Man)3 (PP-Dol)1. GDP-D-mannose + G00004 <=> GDP + G00005 (R06238, EC 2.4.1.257). Catalysed by alpha-1,3/alpha-1,6-mannosyltransferase: LOC103328865, LOC103342728, LOC148919031.
(6) (GlcNAc)2 (Man)3 (PP-Dol)1 <=> (GlcNAc)2 (Man)4 (PP-Dol)1. G00005 + GDP-D-mannose <=> G10526 + GDP (R06127, EC 2.4.1.131). Catalysed by alpha-1,2-mannosyltransferase: LEW3 (103332802).
(7) (GlcNAc)2 (Man)4 (PP-Dol)1 <=> (GlcNAc)2 (Man)5 (PP-Dol)1. G10526 + GDP-D-mannose <=> G00006 + GDP (R06128, EC 2.4.1.131). Catalysed by alpha-1,2-mannosyltransferase: LEW3.
(8) (GlcNAc)2 (Man)5 (PP-Dol)1 <=> (GlcNAc)2 (Man)6 (PP-Dol)1. Dolichyl phosphate D-mannose + G00006 <=> Dolichyl phosphate + G10595 (R06258, EC 2.4.1.258). Catalysed by alpha-1,3-mannosyltransferase: ALG3 (103333910).
(9) (GlcNAc)2 (Man)6 (PP-Dol)1 <=> (GlcNAc)2 (Man)7 (PP-Dol)1. Dolichyl phosphate D-mannose + G10595 <=> Dolichyl phosphate + G10596 (R06259, EC 2.4.1.259). Catalysed by alpha-1,2-mannosyltransferase: EBS3 (103326101).
(10) (GlcNAc)2 (Man)7 (PP-Dol)1 <=> (GlcNAc)2 (Man)8 (PP-Dol)1. Dolichyl phosphate D-mannose + G10596 <=> Dolichyl phosphate + G10597 (R06260, EC 2.4.1.260). Catalysed by alpha-1,6-mannosyltransferase: ALG12 (103331526).
(11) (GlcNAc)2 (Man)8 (PP-Dol)1 <=> (GlcNAc)2 (Man)9 (PP-Dol)1. Dolichyl phosphate D-mannose + G10597 <=> Dolichyl phosphate + G00007 (R06261, EC 2.4.1.261). Catalysed by alpha-1,2-mannosyltransferase: EBS3.
(12) From the substrate of step 1: Dolichyl phosphate <=> Dolichyl beta-D-glucosyl phosphate. UDP-glucose + Dolichyl phosphate <=> UDP + Dolichyl beta-D-glucosyl phosphate (R01005, EC 2.4.1.117). Catalysed by dolichyl-phosphate beta-glucosyltransferase: 103332650.
(13) Dolichyl beta-D-glucosyl phosphate + (GlcNAc)2 (Man)9 (PP-Dol)1 <=> (Glc)1 (GlcNAc)2 (Man)9 (PP-Dol)1. Dolichyl D-glucosyl phosphate + G00007 <=> Dolichyl phosphate + G10598 (R06262, EC 2.4.1.267). Catalysed by alpha-1,3-glucosyltransferase: 103319131.
(14) (Glc)1 (GlcNAc)2 (Man)9 (PP-Dol)1 <=> (Glc)2 (GlcNAc)2 (Man)9 (PP-Dol)1. Dolichyl D-glucosyl phosphate + G10598 <=> Dolichyl phosphate + G10599 (R06263, EC 2.4.1.265). Catalysed by alpha-1,3-glucosyltransferase: 103331498.
(15) (Glc)2 (GlcNAc)2 (Man)9 (PP-Dol)1 <=> (Glc)3 (GlcNAc)2 (Man)9 (PP-Dol)1. Dolichyl D-glucosyl phosphate + G10599 <=> Dolichyl phosphate + G00008 (R06264, EC 2.4.1.256). Catalysed by alpha-1,2-glucosyltransferase: ALG10 (103339514).

Reductive pentose phosphate cycle (Calvin cycle) (module M00165, complete in this genome)
(1) CO2 + D-Ribulose 1,5-bisphosphate <=> 3-Phospho-D-glycerate. D-Ribulose 1,5-bisphosphate + CO2 + H2O <=> 2 3-Phospho-D-glycerate (R00024, EC 4.1.1.39). Catalysed by ribulose-bisphosphate carboxylase large chain: 103343922, rbcL (18668039); ribulose-bisphosphate carboxylase small chain: 103323550, 103341485, 103342654.
(2) 3-Phospho-D-glycerate <=> 3-Phospho-D-glyceroyl phosphate. ATP + 3-Phospho-D-glycerate <=> ADP + 3-Phospho-D-glyceroyl phosphate (R01512, EC 2.7.2.3). Catalysed by phosphoglycerate kinase: 103325725, 103325726, 103342166.
(3) 3-Phospho-D-glyceroyl phosphate <=> D-Glyceraldehyde 3-phosphate. D-Glyceraldehyde 3-phosphate + Orthophosphate + NAD+ <=> 3-Phospho-D-glyceroyl phosphate + NADH + H+ (R01061, EC 1.2.1.12). Catalysed by glyceraldehyde 3-phosphate dehydrogenase (phosphorylating): 103321966, 103325740, 103338023. Alternatively: D-Glyceraldehyde 3-phosphate + Orthophosphate + NADP+ <=> 3-Phospho-D-glyceroyl phosphate + NADPH + H+ (R01063, EC 1.2.1.13). Catalysed by glyceraldehyde-3-phosphate dehydrogenase (NADP+) (phosphorylating): 103330412, GAPB (103336651).
(4) D-Glyceraldehyde 3-phosphate <=> Glycerone phosphate (R01015, EC 5.3.1.1). Catalysed by triosephosphate isomerase (TIM): 103323408, 103324118, TPI (103332656), TIM (103334988).
(5) D-Glyceraldehyde 3-phosphate + Glycerone phosphate <=> D-Fructose 1,6-bisphosphate. D-Fructose 1,6-bisphosphate <=> Glycerone phosphate + D-Glyceraldehyde 3-phosphate (R01068, EC 4.1.2.13). Catalysed by fructose-bisphosphate aldolase, class I: 103319123, FBA2 (103335607), 103339727, 103339728, 103340180, PDE345 (103341545).
(6) D-Fructose 1,6-bisphosphate <=> D-Fructose 6-phosphate. D-Fructose 1,6-bisphosphate + H2O <=> D-Fructose 6-phosphate + Orthophosphate (R00762, EC 3.1.3.11). Catalysed by fructose-1,6-bisphosphatase I: 103319231, 103335874, FBP (103336324), HCEF1 (103338455).
(7) D-Fructose 6-phosphate + D-Glyceraldehyde 3-phosphate <=> D-Erythrose 4-phosphate + D-Xylulose 5-phosphate (R01067, EC 2.2.1.1). Catalysed by transketolase: 103331769.
